One subsystem of AGORA2 Cutibacterium acnes HL083PA2, a genome-scale metabolic model of Cutibacterium acnes HL083PA2, version 2.01: 3 reactions and 3 genes.

reaction | equation | compartment | EC | gene rule | PMID
2-Isopentenyl-diphosphate:ATP delta2-isopentenyltransferase | ATP + Dimethylallyl diphosphate + proton <=> Isopentenyladenosine-5-triphosphate + Diphosphate | cytosol | - | WP_002517047.1 or HMPREF9586_RS06825 | -
O-Acetyl-L-serine acetate-lyase (adding N6-substituted adenine) | O-Acetyl-L-serine + trans-Zeatin <=> Acetate + proton + Lupinate | cytosol | - | WP_032500073.1 | -
2-Isopentenyl-diphosphate:ADP delta2-isopentenyltransferase | ADP + Dimethylallyl diphosphate + proton <=> Isopnetenyladenosine-5-diphosphate + Diphosphate | cytosol | - | WP_002517047.1 or HMPREF9586_RS06825 | -

Subsystem: Zeatin biosynthesis